KBase model GCF_000632805.1: D-Glutamine and D-glutamate metabolism
Organism: Dyella jiangningensis
3 reactions and 2 genes.
The model file names no subsystems; reactions are grouped by the subsystem or pathway that their identifiers have in BiGG, VMH, KEGG or MetaCyc, so a group may be only a fragment of its pathway.

1. UDP-N-acetylmuramate:L-alanine ligase (ADP-forming) (rxn02286_c0), EC 6.3.2.8
   ATP + L-Alanine + UDP-MurNAc => ADP + Phosphate + H+ + UDP-N-acetylmuramoyl-L-alanine  (cytosol)
   Genes: CH75_RS16035

2. UDP-N-acetylmuramoyl-L-alanine:D-glutamate ligase(ADP-forming) (rxn02008_c0), EC 6.3.2.9
   ATP + D-Glutamate + UDP-N-acetylmuramoyl-L-alanine => ADP + Phosphate + H+ + UDP-N-acetylmuramoyl-L-alanyl-D-glutamate  (cytosol)
   Genes: CH75_RS01920

3. glutamate racemase (rxn00193_c0), EC 5.1.1.3
   L-Glutamate => D-Glutamate  (cytosol)

Genes: CH75_RS16035, CH75_RS01920